Leptolyngbya_sp.O-77 (paromita98/RECONSTRUCTION-OF-GENOME-SCALE-METABOLIC-MODEL): L-lysine biosynthesis IV
Organism: an organism or community that the file does not name
7 reactions and 4 genes.

reaction | equation | compartment | EC | gene rule | PMID
rxn00202_c0: acetyl-CoA:2-oxoglutarate C-acetyltransferase (thioester-hydrolysing, carboxymethyl forming) | H+ + CoA + Homocitrate <=> H2O + 2-Oxoglutarate + Acetyl-CoA | cytosol | 2.3.3.14, 4.1.3.21 | NZ_AP017367_1_5241437_5240370 | -
rxn00510_c0: N6-(L-1,3-Dicarboxypropyl)-L-lysine:NAD+ oxidoreductase (L-lysine-forming) | H2O + NAD + Saccharopine <=> H+ + NADH + 2-Oxoglutarate + L-Lysine | cytosol | 1.5.1.7 | NZ_AP017367_1_4378289_4379476 | -
rxn01423_c0: L-2-Aminoadipate:2-oxoglutarate aminotransferase | 2-Oxoglutarate + L-2-Aminoadipate <=> L-Glutamate + 2-Oxoadipate | cytosol | 2.6.1.39 | NZ_AP017367_1_1030389_1029223 | -
rxn00505_c0: Isocitrate:NAD+ oxidoreductase (decarboxylating) | NAD + Isocitrate => CO2 + NADH + 2-Oxoglutarate | cytosol | 1.1.1.87, 1.1.1.286 | NZ_AP017367_1_838954_840021 | -
rxn01419_c0: (1R,2S)-1-hydroxybutane-1,2,4-tricarboxylate:NAD+ oxidoreductase (decarboxylating) | NAD + Homoisocitrate => CO2 + NADH + 2-Oxoadipate | cytosol | 1.1.1.87, 1.1.1.286 | NZ_AP017367_1_838954_840021 | -
rxn15056_c0: Isocitrate:NAD+ oxidoreductase (decarboxylating) | NAD + D-threo-Isocitric acid => CO2 + NADH + 2-Oxoglutarate | cytosol | 1.1.1.87, 1.1.1.286 | NZ_AP017367_1_838954_840021 | -
rxn15057_c0: Isocitrate:NAD+ oxidoreductase (decarboxylating) | NAD + D-erythro-Isocitric acid => CO2 + NADH + 2-Oxoglutarate | cytosol | 1.1.1.87, 1.1.1.286 | NZ_AP017367_1_838954_840021 | -

Genes: NZ_AP017367_1_5241437_5240370, NZ_AP017367_1_838954_840021, NZ_AP017367_1_4378289_4379476, NZ_AP017367_1_1030389_1029223